Cardiolipin Biosynthesis CL(15:0/15:0/i-16:0/18:2(9Z,11Z)) (SMP0278948)

Organism: Mus musculus
Category: Metabolite Pathway / Metabolic

Description:
Cardiolipin (CL) is an important component of the inner mitochondrial membrane where it constitutes about 20% of the total lipid composition. It is essential for the optimal function of numerous enzymes that are involved in mitochondrial energy metabolism (Wikipedia). Cardiolipin biosynthesis occurs mainly in the mitochondria, but there also exists an alternative synthesis route for CDP-diacylglycerol that takes place in the endoplasmic reticulum. This second route may supplement this pathway. All membrane-localized enzymes are coloured dark green in the image. First, dihydroxyacetone phosphate (or glycerone phosphate) from glycolysis is used by the cytosolic enzyme glycerol-3-phosphate dehydrogenase [NAD(+)] to synthesize sn-glycerol 3-phosphate. Second, the mitochondrial outer membrane enzyme glycerol-3-phosphate acyltransferase esterifies an acyl-group to the sn-1 position of sn-glycerol 3-phosphate to form 1-acyl-sn-glycerol 3-phosphate (lysophosphatidic acid or LPA). Third, the enzyme 1-acyl-sn-glycerol-3-phosphate acyltransferase converts LPA into phosphatidic acid (PA or 1,2-diacyl-sn-glycerol 3-phosphate) by esterifying an acyl-group to the sn-2 position of the glycerol backbone. PA is then transferred to the inner mitochondrial membrane to continue cardiolipin synthesis. Fourth, magnesium-dependent phosphatidate cytidylyltransferase catalyzes the conversion of PA into CDP-diacylglycerol. Fifth, CDP-diacylglycerol--glycerol-3-phosphate 3-phosphatidyltransferase synthesizes phosphatidylglycerophosphate (PGP). Sixth, phosphatidylglycerophosphatase and protein-tyrosine phosphatase dephosphorylates PGP to form phosphatidylglycerol (PG). Last, cardiolipin synthase catalyzes the synthesis of cardiolipin by transferring a phosphatidyl group from a second CDP-diacylglycerol to PG. It requires a divalent metal cation cofactor.

References:
PMID 3027100, PMID 3755721, PMID 3015943, PMID 1721057, PMID 16682971, PMID 16141072